Fructose and mannose metabolism in an organism that the file does not name
Subsystem of ecModel_batch_improved (Yeast-Species-GEMs, ec_yHMPu5000034710_Kluyveromyces_dobzhanskii_GEM), a genome-scale metabolic model of an organism that the file does not name. It holds 30 reactions and 16 genes.

1. D-sorbitol dehydrogenase (D-fructose producing), EC 1.1.1.14
   D-glucitol + NAD → D-fructose + H+ + NADH  (cytoplasm)
   Genes: A0A0A8L3Y1_9SACH

2. hexokinase (D-fructose:ATP) (No1)
   ATP + D-fructose + 4.9781e-06 prot_A0A0A8L6Q3 → ADP + D-fructose 6-phosphate + H+  (cytoplasm)
   Genes: A0A0A8L6Q3_9SACH

3. 6-phosphofructo-2-kinase, EC 2.7.1.105
   ATP + D-fructose 6-phosphate → ADP + beta-D-fructose 2,6-bisphosphate + H+  (cytoplasm)
   Genes: A0A0A8LB88_9SACH or A0A0A8L689_9SACH

4. fructose-2,6-bisphosphate 2-phosphatase, EC 3.1.3.46
   beta-D-fructose 2,6-bisphosphate + H2O → D-fructose 6-phosphate + phosphate  (cytoplasm)
   Genes: A0A0A8L0B2_9SACH or A0A0A8L2N9_9SACH

5. phosphofructokinase (arm)
   ATP + D-fructose 6-phosphate → pmet_r_0886  (cytoplasm)
   Genes: A0A0A8LB58_9SACH or A0A0A8LBX4_9SACH

6. phosphofructokinase (No1)
   pmet_r_0886 + 7.7809e-07 prot_A0A0A8LB58 → ADP + D-fructose 1,6-bisphosphate + H+  (cytoplasm)
   Genes: A0A0A8LB58_9SACH

7. fructose-bisphosphatase, EC 3.1.3.11
   D-fructose 1,6-bisphosphate + H2O → D-fructose 6-phosphate + phosphate  (cytoplasm)
   Genes: A0A0A8L508_9SACH

8. mannose-6-phosphate isomerase (reversible) (No1)
   D-fructose 6-phosphate + 1.9701e-06 prot_A0A0A8L6Y3 → D-mannose 6-phosphate  (cytoplasm)
   Genes: A0A0A8L6Y3_9SACH

9. mannose-6-phosphate isomerase (No1)
   D-mannose 6-phosphate + 1.3889e-05 prot_A0A0A8L6Y3 → D-fructose 6-phosphate  (cytoplasm)
   Genes: A0A0A8L6Y3_9SACH

10. phosphomannomutase (reversible) (No1)
   D-mannose 6-phosphate + 2.775e-05 prot_A0A0A8L3R8 → D-mannose 1-phosphate  (cytoplasm)
   Genes: A0A0A8L3R8_9SACH

11. mannose-1-phosphate guanylyltransferase, EC 2.7.7.13
   D-mannose 1-phosphate + GTP + H+ → diphosphate + GDP-alpha-D-mannose  (cytoplasm)
   Genes: A0A0A8L822_9SACH

12. phosphomannomutase (No1)
   D-mannose 1-phosphate + 6.3131e-05 prot_A0A0A8L3R8 → D-mannose 6-phosphate  (cytoplasm)
   Genes: A0A0A8L3R8_9SACH

13. fructose-bisphosphate aldolase (No1)
   D-fructose 1,6-bisphosphate + 4.3066e-06 prot_A0A0A8L633 → dihydroxyacetone phosphate + glyceraldehyde 3-phosphate  (cytoplasm)
   Genes: A0A0A8L633_9SACH

14. triose-phosphate isomerase (No1)
   dihydroxyacetone phosphate + 5.5556e-07 prot_A0A0A8LD68 → glyceraldehyde 3-phosphate  (cytoplasm)
   Genes: A0A0A8LD68_9SACH

15. fructose-bisphosphate aldolase (reversible) (No1)
   dihydroxyacetone phosphate + glyceraldehyde 3-phosphate + 0.13889 prot_A0A0A8L633 → D-fructose 1,6-bisphosphate  (cytoplasm)
   Genes: A0A0A8L633_9SACH

16. triose-phosphate isomerase (reversible) (No1)
   glyceraldehyde 3-phosphate + 1.6633e-08 prot_A0A0A8LD68 → dihydroxyacetone phosphate  (cytoplasm)
   Genes: A0A0A8LD68_9SACH

17. D-fructose 1-phosphate D-glyceraldehyde-3-phosphate-lyase (reversible) (No1)
   D-glyceraldehyde + dihydroxyacetone phosphate + 0.13889 prot_A0A0A8L633 → D-fructose 1-phosphate  (cytoplasm)
   Genes: A0A0A8L633_9SACH

18. D-fructose 1-phosphate D-glyceraldehyde-3-phosphate-lyase (No1)
   D-fructose 1-phosphate + 4.5687e-05 prot_A0A0A8L633 → D-glyceraldehyde + dihydroxyacetone phosphate  (cytoplasm)
   Genes: A0A0A8L633_9SACH

19. sedoheptulose 1,7-bisphosphate D-glyceraldehyde-3-phosphate-lyase (reversible) (No1)
   D-erythrose 4-phosphate + dihydroxyacetone phosphate + 0.13889 prot_A0A0A8L633 → sedoheptulose 1,7-bisphosphate  (cytoplasm)
   Genes: A0A0A8L633_9SACH

20. sedoheptulose 1,7-bisphosphate D-glyceraldehyde-3-phosphate-lyase (No1)
   sedoheptulose 1,7-bisphosphate + 0.092593 prot_A0A0A8L633 → D-erythrose 4-phosphate + dihydroxyacetone phosphate  (cytoplasm)
   Genes: A0A0A8L633_9SACH

21. phosphofructokinase (No2)
   pmet_r_0886 + 7.7809e-07 prot_A0A0A8LBX4 → ADP + D-fructose 1,6-bisphosphate + H+  (cytoplasm)
   Genes: A0A0A8LBX4_9SACH

22. dihydroxyacetone kinase, EC 2.7.1.28, 2.7.1.29
   ATP + glycerone → ADP + dihydroxyacetone phosphate + H+  (cytoplasm)
   Genes: A0A0A8L1Z9_9SACH

23. L-sorbitol dehydrogenase (L-sorbose-producing), EC 1.1.1.14
   L-glucitol + NAD → H+ + L-sorbose + NADH  (cytoplasm)
   Genes: A0A0A8L3Y1_9SACH

24. hexokinase (D-glucose:ATP) (arm)
   ATP + D-glucose → pmet_r_0534  (cytoplasm)
   Genes: A0A0A8L3A2_9SACH or A0A0A8L6Q3_9SACH

25. hexokinase (D-glucose:ATP) (No1)
   pmet_r_0534 + 4.9781e-06 prot_A0A0A8L3A2 → ADP + D-glucose 6-phosphate + H+  (cytoplasm)
   Genes: A0A0A8L3A2_9SACH

26. hexokinase (D-glucose:ATP) (No2)
   4.9781e-06 prot_A0A0A8L6Q3 + pmet_r_0534 → ADP + D-glucose 6-phosphate + H+  (cytoplasm)
   Genes: A0A0A8L6Q3_9SACH

27. hexokinase (D-mannose:ATP) (No1)
   ATP + D-mannose + 4.9781e-06 prot_A0A0A8L6Q3 → ADP + D-mannose 6-phosphate + H+  (cytoplasm)
   Genes: A0A0A8L6Q3_9SACH

28. phosphofructokinase (s7p) (arm)
   ATP + sedoheptulose 7-phosphate → pmet_r_0887  (cytoplasm)
   Genes: A0A0A8LB58_9SACH or A0A0A8LBX4_9SACH

29. phosphofructokinase (s7p) (No1)
   7.7809e-07 prot_A0A0A8LB58 + pmet_r_0887 → ADP + H+ + sedoheptulose 1,7-bisphosphate  (cytoplasm)
   Genes: A0A0A8LB58_9SACH

30. phosphofructokinase (s7p) (No2)
   7.7809e-07 prot_A0A0A8LBX4 + pmet_r_0887 → ADP + H+ + sedoheptulose 1,7-bisphosphate  (cytoplasm)
   Genes: A0A0A8LBX4_9SACH

Genes: A0A0A8LB88_9SACH, A0A0A8L689_9SACH, A0A0A8L3Y1_9SACH, A0A0A8L1Z9_9SACH, A0A0A8L0B2_9SACH, A0A0A8L2N9_9SACH, A0A0A8L508_9SACH, A0A0A8L822_9SACH, A0A0A8L633_9SACH, A0A0A8L6Q3_9SACH, A0A0A8L3A2_9SACH, A0A0A8L6Y3_9SACH, A0A0A8LB58_9SACH, A0A0A8LBX4_9SACH, A0A0A8L3R8_9SACH, A0A0A8LD68_9SACH